Fructose and mannose metabolism in Yarrowia lipolytica
Subsystem of v4.1.2 (Halion1/dFBA-Y.lipo), a genome-scale metabolic model of Yarrowia lipolytica. It holds 19 reactions and 15 genes.

1. D-fructose 1-phosphate D-glyceraldehyde-3-phosphate-lyase (y000322), EC 4.1.2.13
   D-fructose 1-phosphate <=> D-glyceraldehyde + dihydroxyacetone phosphate  (cytoplasm)
   Genes: YALI0E26004g
   Note: Reaction included due to orthology and bidirectional BLAST with S. cerevisiae gene, added by getModelFromHomology

2. fructose-bisphosphate aldolase (y000450), EC 4.1.2.13
   D-fructose 1,6-bisphosphate <=> dihydroxyacetone phosphate + glyceraldehyde 3-phosphate  (cytoplasm)
   Genes: YALI0E26004g
   Evidence: PMID 8435847
   Note: Reaction included due to orthology and bidirectional BLAST with S. cerevisiae gene, added by getModelFromHomology

3. sedoheptulose 1,7-bisphosphate D-glyceraldehyde-3-phosphate-lyase (y000990), EC 4.1.2.13
   sedoheptulose 1,7-bisphosphate <=> D-erythrose 4-phosphate + dihydroxyacetone phosphate  (cytoplasm)
   Genes: YALI0E26004g
   Note: Reaction included due to orthology and bidirectional BLAST with S. cerevisiae gene, added by getModelFromHomology

4. triose-phosphate isomerase (y001054), EC 5.3.1.1
   dihydroxyacetone phosphate <=> glyceraldehyde 3-phosphate  (cytoplasm)
   Genes: YALI0F05214g
   Evidence: PMID 6759603
   Note: Reaction included due to orthology and bidirectional BLAST with S. cerevisiae gene, added by getModelFromHomology

5. D-sorbitol dehydrogenase (D-fructose producing) (y000323), EC 1.1.1.14
   D-glucitol + NAD => D-fructose + H+ + NADH  (cytoplasm)
   Genes: YALI0E12463g
   Note: Reaction included due to orthology and bidirectional BLAST with S. cerevisiae gene, added by getModelFromHomology

6. hexokinase (D-fructose:ATP) (y000533), EC 2.7.1.1
   ATP + D-fructose => ADP + D-fructose 6-phosphate + H+  (cytoplasm)
   Genes: YALI0B22308g
   Note: Reaction included due to bidirectional BLAST with S. cerevisiae gene, added by getModelFromHomology

7. 6-phosphofructo-2-kinase (y000090), EC 2.7.1.105
   ATP + D-fructose 6-phosphate => ADP + beta-D-fructose 2,6-bisphosphate + H+  (cytoplasm)
   Genes: YALI0F27885g
   Note: Reaction included due to orthology and bidirectional BLAST with S. cerevisiae gene, added by getModelFromHomology

8. fructose-2,6-bisphosphate 2-phosphatase (y000448), EC 3.1.3.46
   beta-D-fructose 2,6-bisphosphate + H2O => D-fructose 6-phosphate + phosphate  (cytoplasm)
   Genes: YALI0E17633g
   Note: Reaction included due to orthology and bidirectional BLAST with S. cerevisiae gene, added by getModelFromHomology

9. mannose-6-phosphate isomerase (y000723), EC 5.3.1.8
   D-mannose 6-phosphate <=> D-fructose 6-phosphate  (cytoplasm)
   Genes: YALI0B18348g
   Note: Reaction included due to orthology and bidirectional BLAST with S. cerevisiae gene, added by getModelFromHomology

10. phosphofructokinase (y000886), EC 2.7.1.11
   ATP + D-fructose 6-phosphate => ADP + D-fructose 1,6-bisphosphate + H+  (cytoplasm)
   Genes: YALI0D16357g and YALI0D16357g
   Evidence: PMID 3007939
   Note: Reaction included due to bidirectional BLAST with S. cerevisiae gene, added by getModelFromHomology

11. fructose-bisphosphatase (y000449), EC 3.1.3.11
   D-fructose 1,6-bisphosphate + H2O => D-fructose 6-phosphate + phosphate  (cytoplasm)
   Genes: YALI0A15972g
   Note: Reaction included due to orthology and bidirectional BLAST with S. cerevisiae gene, added by getModelFromHomology

12. mannitol dehydrogenase (y200002), EC 1.1.1.138
   NADP(+) + D-mannitol <=> D-fructose + H+ + NADPH  (cytoplasm)
   Genes: YALI0B16192g
   Note: Reaction curated by previous model reconstruction (iNL895, iYL619_PCP, etc.)

13. dihydroxyacetone kinase (y000354), EC 2.7.1.28, 2.7.1.29
   ATP + glycerone => ADP + dihydroxyacetone phosphate + H+  (cytoplasm)
   Genes: YALI0E20691g or YALI0F09273g
   Note: Reaction included due to bidirectional BLAST with S. cerevisiae gene, added by getModelFromHomology

14. hexokinase (D-glucose:ATP) (y000534), EC 2.7.1.1, 2.7.1.2
   ATP + D-glucose => ADP + D-glucose 6-phosphate + H+  (cytoplasm)
   Genes: YALI0B22308g or YALI0E15488g
   Evidence: PMID 6394965
   Note: Reaction included due to bidirectional BLAST with S. cerevisiae gene, added by getModelFromHomology

15. hexokinase (D-mannose:ATP) (y000535), EC 2.7.1.1
   ATP + D-mannose => ADP + D-mannose 6-phosphate + H+  (cytoplasm)
   Genes: YALI0B22308g
   Note: Reaction included due to bidirectional BLAST with S. cerevisiae gene, added by getModelFromHomology

16. phosphomannomutase (y000902), EC 5.4.2.8
   D-mannose 1-phosphate <=> D-mannose 6-phosphate  (cytoplasm)
   Genes: YALI0D13112g
   Note: Reaction included due to bidirectional BLAST with S. cerevisiae gene, added by getModelFromHomology

17. L-sorbitol dehydrogenase (L-sorbose-producing) (y000691), EC 1.1.1.14
   L-glucitol + NAD => H+ + L-sorbose + NADH  (cytoplasm)
   Genes: YALI0E12463g
   Note: Reaction included due to orthology and bidirectional BLAST with S. cerevisiae gene, added by getModelFromHomology

18. mannose-1-phosphate guanylyltransferase (y000722), EC 2.7.7.13
   D-mannose 1-phosphate + GTP + H+ => diphosphate + GDP-alpha-D-mannose  (cytoplasm)
   Genes: YALI0C06490g
   Note: Reaction included due to orthology and bidirectional BLAST with S. cerevisiae gene, added by getModelFromHomology

19. phosphofructokinase (s7p) (y000887), EC 2.7.1.11
   ATP + sedoheptulose 7-phosphate => ADP + H+ + sedoheptulose 1,7-bisphosphate  (cytoplasm)
   Genes: YALI0D16357g and YALI0D16357g
   Note: Reaction included due to bidirectional BLAST with S. cerevisiae gene, added by getModelFromHomology